SRR22360836_bin.1 (ParkinsonLab/Chicken_microbiome): formate assimilation into 5,10-methylenetetrahydrofolate
Organism: an organism or community that the file does not name
3 reactions and 2 genes.

- ATP + Formate + Tetrahydrofolate => Phosphate + ADP + 10-Formyltetrahydrofolate in the cytosol. Formate:tetrahydrofolate ligase (ADP-forming) (EC 6.3.4.3), encoded by k141_81482_14100_12523. KEGG R00943; MetaNetX MNXR99672.
- H2O + 5-10-Methenyltetrahydrofolate <=> H+ + 10-Formyltetrahydrofolate in the cytosol. 5,10-Methenyltetrahydrofolate 5-hydrolase(decyclizing) (EC 3.5.4.9), encoded by k141_33300_4592_3771. KEGG R01655; MetaNetX MNXR101748.
- NADP + 5-10-Methylenetetrahydrofolate <=> NADPH + 5-10-Methenyltetrahydrofolate in the cytosol. 5,10-methylenetetrahydrofolate:NADP+ oxidoreductase (EC 1.5.1.5), encoded by k141_33300_4592_3771. KEGG R01220; MetaNetX MNXR101749.